AGORA2 Citrobacter freundii 4 7 47CFAA: Benzoate degradation
Organism: Citrobacter freundii 4 7 47CFAA
6 reactions and 7 genes.

- 2-Hydroxymuconate <=> 4-Oxalocrotonate in the cytosol. 4-oxalocrotonate tautomerase (EC 5.3.2.6), encoded by WP_003833058.1.
- cis-1,2-dihydroxycyclohexa-3,5-diene-1-carboxylate + NAD+ => Catechol + CO2 + H+ + NADH in the cytosol. 1,2-dihydrodihydroxybenzoate dehydrogenase (EC 1.3.1.25), encoded by WP_003831198.1.
- Benzoylformate + H+ <=> Benzaldehyde + CO2 in the cytosol. benzoylformate carboxy-lyase, encoded by HMPREF9428_RS03940.
- 4-Carboxy-2-hydroxymuconate semialdehyde + H2O <=> 4-Carboxy-2-oxo-4-pentenoate + Formate + H+ in the cytosol. 4-Carboxy-2-hydroxymuconate semialdehyde Hydrolase, encoded by HMPREF9428_RS02815.
- 2-Carboxy-2,5-dihydro-5-oxofuran-2-acetate + H+ => 5-Oxo-4,5-dihydrofuran-2-acetate + CO2 in the cytosol. 4-carboxymuconolactone decarboxylase (EC 4.1.1.44), encoded by HMPREF9428_RS05065.
- 2-Carboxy-2,5-dihydro-5-oxofuran-2-acetate <=> 3-Carboxy-cis,cis-muconate + H+ in the cytosol. 2-Carboxy-2,5-dihydro-5-oxofuran-2-acetate lyase (decyclizing) (EC 5.5.1.2), encoded by HMPREF9428_RS09205 or WP_003831555.1.